# Two-component system - Azotobacter vinelandii CA6
KEGG pathway avd02020
Organism: Azotobacter vinelandii CA6 (Prokaryotes > Bacteria > other Gammaproteobacteria > Azotobacter)
The steps and any description are KEGG's general ones. This genome's genes are matched to them by orthology.
Class: Environmental Information Processing > Signal transduction

## Interactions and regulation (reference wiring, genes placed by orthology)
  Orthophosphate is linked to phoR (relation type not given).
  phoR activates phoB by phosphorylation.
  phoB induces expression of AvCA6_33820 [ALP].
  Potassium cation is linked to envZ/AvCA6_46560 [envZ] (relation type not given).
  envZ/AvCA6_46560 [envZ] activates ompR/AvCA6_46550 [ompR] by phosphorylation.
  AvCA6_31150 [cpxR]/AvCA6_15610 [cpxR] induces expression of mucD.
  csrA induces expression of gacS.
  gacS activates gacA by phosphorylation.
  Copper is linked to AvCA6_15520 [cusS] (relation type not given).
  AvCA6_15520 [cusS] activates AvCA6_15530 [cusR] by phosphorylation.
  AvCA6_14320 [baeS] activates AvCA6_14310 [baeR] by phosphorylation.
  AvCA6_14310 [baeR] represses expression of AvCA6_28820 [mdtA]/AvCA6_14330 [mdtA], AvCA6_28810 [mdtB]/AvCA6_14340 [mdtB] and AvCA6_28790 [mdtC]/AvCA6_14350 [mdtC].
  L-Noradrenaline/L-Adrenaline activates AvCA6_18640 [qseC].
  AvCA6_18640 [qseC] activates AvCA6_18630 [qseB] by phosphorylation.
  AvCA6_18630 [qseB] induces expression of fliC, fliA, motA/motC, flhD and flhC.
  Potassium cation activates kdpD/AvCA6_10590 [kdpD].
  kdpD/AvCA6_10590 [kdpD] activates kdpE/AvCA6_10580 [kdpE] by phosphorylation.
  tctE activates tctD by phosphorylation.
  tctD induces expression of tctA/AvCA6_21270 [tctA], tctB/AvCA6_21280 [tctB] and tctC/AvCA6_05850 [tctC]/AvCA6_49490 [tctC].
  Nitrogen is linked to ntrB (relation type not given).
  ntrB activates ntrC by phosphorylation.
  ntrC induces expression of glnA group (glnA, spuB, AvCA6_48880 [glnA], AvCA6_34400 [glnA]).
  AvCA6_29000 [atoC] induces expression of AvCA6_33780 [atoE] and aat1 group (aat1, phbA, bktA, AvCA6_07370 [ACAT], AvCA6_22240 [ACAT], AvCA6_17360 [ACAT], AvCA6_16380 [ACAT]).
  Succinate/(S)-Malate/L-Aspartate is linked to dctB2/dctB (relation type not given).
  dctB2/dctB activates dctD/dctD2 by phosphorylation.
  dctD/dctD2 induces expression of dctA-3 group (dctA-3, dctA-1, dctA-2, AvCA6_49330 [dctA]).
  algB induces expression of algD.
  rpoN induces expression of pilA.
  L-Noradrenaline/L-Adrenaline is linked to AvCA6_18640 [qseC] (relation type not given).
  The complex of cheA + AvCA6_24380 [aer] group (AvCA6_24380 [aer], AvCA6_27960 [tsr], AvCA6_27970 [tsr], AvCA6_51670 [tsr], AvCA6_24360 [mcp]) + cheW activates cheY and cheB by phosphorylation.
  cheB inhibits AvCA6_24380 [aer] group by demethylation.
  cheR activates AvCA6_24380 [aer] group by methylation.
  Fe-enterobactin is linked to AvCA6_37040 [pfeS] (relation type not given).
  AvCA6_37040 [pfeS] activates AvCA6_37050 [pfeR] by phosphorylation.
  AvCA6_37050 [pfeR] induces expression of AvCA6_37020 [fepA]/AvCA6_37010 [fepA].
  algR induces expression of algD.
  AvCA6_12550 [regB] activates AvCA6_12560 [regA] by phosphorylation.
  AvCA6_12560 [regA] induces expression of AvCA6_00360 [CYC], vnfA3 group (vnfA3, anfA, vnfA2, nifA, nifA2, vnfA), petA, petB, petC, ccoN, ccoO, ccoQ, ccoP, cydA/AvCA6_11050 [cydA], cydB/AvCA6_11040 [cydB] and AvCA6_19870 [cydX].
  AvCA6_15460 [sagS] activates AvCA6_34350 [hptB] by phosphorylation.
  AvCA6_34350 [hptB] activates AvCA6_34360 [hsbR] by phosphorylation.
  AvCA6_34360 [hsbR] inhibits AvCA6_34370 [hsbA] by phosphorylation.
  AvCA6_34370 [hsbA] inhibits flgM.
  flgM inhibits fliA.

## Genes
  phoR (AvCA6_48530): phosphate regulon histidine protein kinase; PhoR [K07636; EC 2.7.13.3]
  phoB (AvCA6_48520): phosphate regulon response regulator; PhoB [K07657]
  AvCA6_33820: Alkaline phosphatase [K01077; EC 3.1.3.1]
  AvCA6_12170: alkaline phosphatase [K01113; EC 3.1.3.1]
  AvCA6_28890: periplasmic phosphate binding protein [K02040]
  pstS (AvCA6_48600): Phosphate-binding protein PstS [K02040]
  AvCA6_00690: acid phosphatase/vanadium-dependent haloperoxidase [K09474; EC 3.1.3.2]
  envZ (AvCA6_05130): osmolarity-sensing histidine protein kinase, EnvZ [K07638; EC 2.7.13.3]
  AvCA6_46560: periplasmic sensory histidine protein kinase [K07638; EC 2.7.13.3]
  ompR (AvCA6_05120): osmolarity response regulator [K07659]
  AvCA6_46550: response regulator [K07659]
  AvCA6_31150: Response regulator [K07662]
  AvCA6_15610: Response regulator, transciptional regulatory protein [K07662]
  mucD (AvCA6_13730): HtrA serine protease [K04771; EC 3.4.21.107]
  AvCA6_14320: periplasmic sensory histidine protein kinase [K07642; EC 2.7.13.3]
  AvCA6_14310: Response regulator [K07664]
  AvCA6_28820: secretion protein, HlyD family [K07799]
  AvCA6_14330: Secretion protein HlyD family [K07799]
  AvCA6_28810: acriflavin resistance protein, AcrB/AcrD/AcrF family [K07788]
  AvCA6_14340: acriflavin resistance protein AcrB/AcrD/AcrF family [K07788]
  AvCA6_28790: acriflavin resistance protein, AcrB/AcrD/AcrF family [K07789]
  AvCA6_14350: Acriflavin resistance protein, AcrB/AcrD/AcrF family [K07789]
  AvCA6_15520: heavy metal sensor histidine protein kinase, two-component [K07644; EC 2.7.13.3]
  AvCA6_15530: heavy metal response regulator, two-component [K07665]
  AvCA6_18640: sensory histidine protein kinase,two-component [K07645; EC 2.7.13.3]
  AvCA6_18630: Response regulator, two-component [K07666]
  flhD (AvCA6_24300): flagellar transcriptional activator [K02403]
  flhC (AvCA6_24310): transcriptional activator FlhC [K02402]
  fliC (AvCA6_27700): Flagellin [K02406]
  fliA (AvCA6_27870): motility sigma factor 28 [K02405]
  motA (AvCA6_24320): flagellar motor protein [K02556]
  motC (AvCA6_27650): flagellar motor protein [K02556]
  kdpD (AvCA6_24520): osmosensory K+channel histidine protein kinase, KdpD [K07646; EC 2.7.13.3]
  AvCA6_10590: sensory histidine protein kinase [K07646; EC 2.7.13.3]
  kdpE (AvCA6_24530): Response regulator KdpE [K07667]
  AvCA6_10580: Response regulator [K07667]
  tctE (AvCA6_49440): sensory histidine protein kinase TctE [K07649; EC 2.7.13.3]
  tctD (AvCA6_49450): response regulator TctD [K07774]
  tctA (AvCA6_49480): tripartite tricarboxylate transporter large protein [K07793]
  AvCA6_21270: hypothetical protein [K07793]
  tctB (AvCA6_49470): tripartite tricarboxylate transporter small protein [K07794]
  AvCA6_21280: hypothetical protein [K07794]
  AvCA6_05850: hypothetical protein [K07795]
  tctC (AvCA6_49460): tripartite tricarboxylate transporter periplasmic receptor protein [K07795]
  AvCA6_49490: Uncharacterized protein family UPF0065 [K07795]
  AvCA6_00950: Cytochrome oxidase assembly protein [K02259; EC 1.17.99.9]
  dnaA (AvCA6_00010): chromosomal replication initiation protein [K02313]
  AvCA6_18850: hypothetical protein [K14205; EC 2.3.2.3]
  AvCA6_39780: D-ala-D-ala dipeptidase [K08641; EC 3.4.13.22]
  AvCA6_37040: sensory histidine protein kinase, two component [K19609; EC 2.7.13.3]
  AvCA6_37050: Two-component response regulator [K19610]
  AvCA6_37020: outer membrane receptor FepA [K19611]
  AvCA6_37010: outer membrane receptor FepA [K19611]
  algR (AvCA6_47610): encystment and alginate biosynthesis response regulator; AlgR [K08083]
  algD (AvCA6_10970): GDP-mannose 6-dehydrogenase [K00066; EC 1.1.1.132]
  fdhA (AvCA6_03810): formate dehydrogenase, alpha subunit [K08348; EC 1.17.5.3]
  gacS (AvCA6_37090): alginate regulatory hybrid histidine protein kinase GacS [K07678; EC 2.7.13.3]
  gacA (AvCA6_25030): Response regulator GacA [K07689]
  csrA (AvCA6_34440): carbon storage regulator, CsrA [K03563]
  glnD (AvCA6_39010): PII uridylyl-transferase [K00990; EC 2.7.7.59]
  ntrB (AvCA6_45890): histidine protein kinase, nitrogen regulation protein NtrB (NR(II)) [K07708; EC 2.7.13.3]
  ntrC (AvCA6_45900): nitrogen regulation protein, sigma 54-dependent response regulator NtrC (NR(I)) [K07712]
  glnA (AvCA6_45850): glutamine synthetase, type I; GlnA [K01915; EC 6.3.1.2]
  spuB (AvCA6_48860): putative glutamine synthetase [K01915; EC 6.3.1.2]
  AvCA6_48880: glutamine synthetase [K01915; EC 6.3.1.2]
  AvCA6_34400: glutamine synthetase catalytic domain family protein [K01915; EC 6.3.1.2]
  vnfA3 (AvCA6_47100): sigma54-dependent activator protein [K02584]
  anfA (AvCA6_49020): sigma54-dependent transcriptional activator for the iron only nitrogenase, AnfA [K02584]
  vnfA2 (AvCA6_33440): sigma54-dependent activator protein [K02584]
  nifA (AvCA6_51000): Nif-specific sigma54-dependent transcriptional activator protein, NifA [K02584]
  nifA2 (AvCA6_26490): sigma54-dependent activator protein [K02584]
  vnfA (AvCA6_02780): vanadium nitrogenase sigma54-dependent transcriptional activator, VnfA [K02584]
  cbrB (AvCA6_42680): sigma54-dependent response regulator, CbrB [K07713]
  AvCA6_29000: sigma54-dependent response regulator, two-component [K07714]
  AvCA6_33780: Short chain fatty acid transporter family protein [K02106]
  AvCA6_07370: Thiolase [K00626; EC 2.3.1.9]
  aat1 (AvCA6_14260): beta-ketothiolase [K00626; EC 2.3.1.9]
  AvCA6_22240: acetyl-CoA acetyltransferase [K00626; EC 2.3.1.9]
  phbA (AvCA6_23640): acetyl-CoA acetyltransferase [K00626; EC 2.3.1.9]
  AvCA6_17360: Acetyl-CoA C-acyltransferase [K00626; EC 2.3.1.9]
  AvCA6_16380: acetoacetyl-CoA thiolase [K00626; EC 2.3.1.9]
  bktA (AvCA6_51590): acetyl-CoA acetyltransferase [K00626; EC 2.3.1.9]
  AvCA6_52130: periplasmic binding protein [K08478]
  dctB2 (AvCA6_03690): C4-dicarboxylate sensory histidine protein kinase, two component; DctB2 [K10125; EC 2.7.13.3]
  dctB (AvCA6_18010): C4-dicarboylate transport sensory histidine protein kinase, two-component; DctB [K10125; EC 2.7.13.3]
  dctD (AvCA6_18020): sigma54-dependent response regulator of C4 dicarboxylate transport, two component; DctD [K10126]
  dctD2 (AvCA6_03680): C4 dicarboxylate two-component response regulator, sigma54-dependent; DctD2 [K10126]
  dctA-3 (AvCA6_31210): C4-dicarboxylate transport protein [K11103]
  dctA-1 (AvCA6_33260): C4-dicarboxylate transporter DctA [K11103]
  dctA-2 (AvCA6_09460): C4-dicarboxylate transport protein [K11103]
  AvCA6_49330: Sodium:dicarboxylate symporter [K11103]
  rpoN (AvCA6_12790): RNA polymerase factor sigma-54 [K03092]
  pilA (AvCA6_12104): fimbrial protein [K02650]
  algB (AvCA6_11120): Response regulator, sigma54-dependent regulatory protein; AlgB [K11384]
  cheR (AvCA6_24390): protein-glutamate O-methyltransferase. chemotaxis protein [K00575; EC 2.1.1.80]
  AvCA6_24360: chemotaxis sensory transducer [K03406]
  AvCA6_27960: methyl accepting chemotaxis sensory transducer [K05874]
  AvCA6_27970: chemotaxis sensory transducer [K05874]
  AvCA6_51670: methyl accepting chemotaxis sensory transducer [K05874]
  AvCA6_24380: aerotaxis receptor Aer [K03776]
  cheW (AvCA6_24350): Chemotaxis protein [K03408]
  cheA (AvCA6_24340): Chemotaxis sensory histidine protein kinase; CheA [K03407; EC 2.7.13.3]
  cheY (AvCA6_27950): Response regulator CheY [K03413]
  cheB (AvCA6_27980): chemotaxis response regulator; CheB [K03412; EC 3.1.1.61, 3.5.1.44]
  pilG (AvCA6_03180): type IV pili response regulator, PilG [K02657]
  dctP (AvCA6_03650): TRAP dicarboxylate transporter-periplasmic solute receptor subunit; DctP [K11688]
  dctQ (AvCA6_03640): TRAP dicarboxylic acid transporter, small integral-membrane component, DctQ [K11689]
  dctM (AvCA6_03630): TRAP dicarboxylate transporter, large integral membrane subunit; DctM [K11690]
  fleQ (AvCA6_34380): sigma54-dependent activator protein, FleQ [K10941]
  AvCA6_07290: amino acid ABC transporter, ATP binding component [K10004; EC 7.4.2.1]
  AvCA6_07300: amino acid ABC transporter, permease protein [K10002]
  AvCA6_07310: Amino acid ABC transporter, permease protein [K10003]
  AvCA6_07320: amino acid ABC transporter, perplasmic binding protein [K10001]
  AvCA6_07280: L-asparaginase, type II [K05597; EC 3.5.1.38]
  AvCA6_22000: transcriptional regulator, Crp/Fnr family [K10914]
  crp (AvCA6_46100): cAMP-regulatory protein [K10914]
  AvCA6_12550: periplasmic sensory histidine protein kinase [K15011; EC 2.7.13.3]
  AvCA6_12560: Response regulator RegA/PrrA/ActR type [K15012]
  petA (AvCA6_13060): ubiquinol-cytochrome c reductase, iron-sulfur subunit [K00411; EC 7.1.1.8]
  petB (AvCA6_13070): Cytochrome b/b6 [K00412]
  petC (AvCA6_13080): ubiquinol--cytochrome c reductase, cytochrome c1 [K00413]
  AvCA6_00360: Cytochrome c-551 [K08738]
  ccoN (AvCA6_20010): cbb3-type cytochrome c oxidase subunit I [K00404; EC 7.1.1.9]
  ccoO (AvCA6_20000): cytochrome c oxidase, cbb3-type, subunit II [K00405]
  ccoQ (AvCA6_19990): cytochrome c oxidase, cbb3-type, subunit IV [K00407]
  ccoP (AvCA6_19980): cytochrome c oxidase, cbb3-type, subunit III [K00406]
  AvCA6_11050: Cytochrome bd ubiquinol oxidase, subunit I [K00425; EC 7.1.1.7]
  cydA (AvCA6_19890): Cytochrome bd ubiquinol oxidase, subunit I [K00425; EC 7.1.1.7]
  AvCA6_11040: Cytochrome bd ubiquinol oxidase, subunit II [K00426; EC 7.1.1.7]
  cydB (AvCA6_19880): Cytochrome bd ubiquinol oxidase, subunit II [K00426; EC 7.1.1.7]
  AvCA6_19870: hypothetical protein [K00424; EC 7.1.1.7]
  eexF (AvCA6_16260): Type I secretion outer membrane protein [K12340]
  AvCA6_30130: Polysaccharide export protein [K01991]
  ptpA (AvCA6_14790): Low molecular weight phosphotyrosine protein phosphatase [K25307; EC 3.1.3.48]
  AvCA6_29890: Low molecular weight phosphotyrosine protein phosphatase [K25307; EC 3.1.3.48]
  AvCA6_29900: Protein-tyrosine kinase wzz family protein [K16692; EC 2.7.10.3]
  AvCA6_22650: RNA polymerase sigma factor, ECF subfamily [K23514]
  AvCA6_47170: RNA polymerase sigma factor, FecI family [K23514]
  AvCA6_01100: ECF sigma factor, FecI family [K23514]
  AvCA6_21550: ECF sigma factor, FecI family [K23514]
  AvCA6_44150: FecI-like iron uptake RNA polymerase sigma factor [K23514]
  AvCA6_40940: RNA polymerase sigma factor, FecI family [K23514]
  AvCA6_02240: anti-sigma factor, FecR family [K07165]
  AvCA6_03880: Anti-sigma factor protein, FecR family [K07165]
  AvCA6_45010: Anti-sigma factor, FecR-like protein [K07165]
  AvCA6_47180: Anti-sigma factor, FecR family [K07165]
  AvCA6_21540: Anti-sigma factor, FecR family [K07165]
  AvCA6_01110: Anti-sigma factor, FecR family [K07165]
  fpvR (AvCA6_25400): Anti-sigma factor, FecR family [K07165]
  AvCA6_40930: Anti-sigma factor protein, FecR family [K07165]
  AvCA6_17700: anti-sigma factor, FecR family [K07165]
  AvCA6_22640: Anti-sigma factor protein, FecR family [K07165]
  AvCA6_10460: Anti-sigma factor, FecR family [K07165]
  AvCA6_44140: PupR/FecR-like anti-sigma factor protein [K07165]
  AvCA6_15460: membrane sensor hybrid histidine protein kinase [K20973; EC 2.7.13.3]
  AvCA6_34350: histidine-containing phosphotransfer protein [K20976]
  AvCA6_34360: Response regulator [K20977]
  AvCA6_34370: antisigma-factor antagonist STAS domain protein [K20978]
  flgM (AvCA6_23980): Anti-sigma-28 factor [K02398]
